ubiquinol-8 biosynthesis (prokaryotic) in an organism or community that the file does not name
Subsystem of ec042 (PaulineGHG/aucomana), a genome-scale metabolic model of an organism or community that the file does not name. It holds 7 reactions and 8 genes.

reaction | equation | compartment | EC | gene rule | PMID
4-hydroxybenzoate octaprenyltransferase | all-trans-octaprenyl diphosphate + 4-Hydroxybenzoate -> 4-hydroxy-3-octaprenylbenzoate + diphosphate | cytosol | - | EC042_4409 | -
3-octaprenyl-4-hydroxybenzoate carboxy-lyase | H+ + 4-hydroxy-3-octaprenylbenzoate -> CO2 + 2-octaprenylphenol | cytosol | - | (EC042_2552) or (EC042_4221) | -
rxn03394 | 2-octaprenylphenol + dioxygen + NADPH + H+ -> 3-(all-trans-octaprenyl)benzene-1,2-diol + H2O + NADP+ | cytosol | - | (EC042_4215) or (EC042_3117) | -
2-octaprenyl-6-hydroxyphenyl methylase | S-adenosyl-L-methionine + 3-(all-trans-octaprenyl)benzene-1,2-diol -> H+ + 2-methoxy-6-(all-trans-octaprenyl)phenol + S-adenosyl-L-homocysteine | cytosol | - | EC042_2472 | -
2-octaprenyl-6-methoxyphenol hydroxylase | 2-methoxy-6-(all-trans-octaprenyl)phenol + dioxygen + NADPH + H+ -> 2-methoxy-6-all trans-octaprenyl-1,4-benzoquinol + H2O + NADP+ | cytosol | - | EC042_3118 | -
2-octaprenyl-3-methyl-6-methoxy-1,4-benzoquinol hydroxylase | 6-methoxy-3-methyl-2-all-trans-octaprenyl-1,4-benzoquinol + dioxygen + a reduced unknown two electron carrier -> 3-demethylubiquinol-8 + H2O + an oxidized unknown electron carrier | cytosol | - | EC042_0697 | -
3-demethylubiquinone-9 3-methyltransferase | S-adenosyl-L-methionine + 3-demethylubiquinol-8 -> H+ + ubiquinol-8 + S-adenosyl-L-homocysteine | cytosol | - | EC042_2472 | -

Genes: EC042_3118, EC042_2472, EC042_4215, EC042_3117, EC042_2552, EC042_4221, EC042_4409, EC042_0697